SRR9275076.asm1 (Gibbons-Lab/2021_microbiome_course_data): Valine, leucine and isoleucine degradation
Organism: an organism or community that the file does not name
5 reactions and 3 genes.
The model file names no subsystems; reactions are grouped by the subsystem or pathway that their identifiers have in BiGG, VMH, KEGG or MetaCyc, so a group may be only a fragment of its pathway.

- 3-Methylbut-2-enoyl-CoA + ATP + Bicarbonate => 3-Methylglutaconyl-CoA + ADP + H+ + Phosphate in the cytosol. Methylcrotonoyl-CoA carboxylase (EC 6.4.1.4), encoded by k141_37_289 and k141_37_88. KEGG R04138; MetaNetX MNXR101411.
- 3-Methylglutaconyl-CoA + H2O <=> Hydroxymethylglutaryl CoA in the cytosol. Methylglutaconyl-CoA hydratase (EC 4.2.1.18), no gene assigned. MetaNetX MNXR101513.
- 4-Methyl-2-oxopentanoate + CoA + NAD+ <=> CO2 + Isovaleryl-CoA + NADH in the cytosol. 2-oxoisovalerate dehydrogenase (acylating; 4-methyl-2-oxopentaoate) (EC 1.2.1.25), encoded by k141_25_220. Rhea 25177, 25178; KEGG R01651; MetaNetX MNXR102172.
- 3-Methyl-2-oxobutanoate + CoA + NAD+ => CO2 + Isobutyryl-CoA + NADH in the cytosol. 2-oxoisovalerate dehydrogenase (acylating; 3-methyl-2-oxobutanoate) (EC 1.2.1.25), encoded by k141_25_220. Rhea 13997, 13998; KEGG R01210; MetaNetX MNXR102173.
- (S)-3-Methyl-2-oxopentanoate + CoA + NAD+ => 2-Methylbutanoyl-CoA + CO2 + NADH in the cytosol. 2-oxoisovalerate dehydrogenase (acylating; 3-methyl-2-oxopentanoate) (EC 1.2.1.25), encoded by k141_25_220. Rhea 30907, 30908; MetaNetX MNXR102174.

Genes: k141_37_289, k141_37_88, k141_25_220